One subsystem of Gut microbiome atlas model msp_0214, a genome-scale metabolic model of Alistipes sp. CAG:268 (metagenomic species pangenome msp_0214): 5 reactions.
The model file names no subsystems; reactions are grouped by the subsystem or pathway that their identifiers have in BiGG, VMH, KEGG or MetaCyc, so a group may be only a fragment of its pathway.

1. beta-D-Galactosyl-1,4-beta-D-glucosylceramide galactohydrolase, EC 3.2.1.23
   H2O + LacCer → beta D-Galactose + Glucocerebroside  (cytosol)

2. D-Glucosyl-N-acylsphingosine glucohydrolase, EC 3.2.1.45
   H2O + Glucocerebroside → D-Glucose + Ceramide  (cytosol)

3. Acylneuraminyl hydrolase, EC 3.2.1.18
   H2O + GM4 → Neu5Ac + Cerebroside  (cytosol)

4. Sulfatide sulfohydrolase, EC 3.1.6.1, 3.1.6.8
   H2O + Sulfatide → Sulfate + H+ + Cerebroside  (cytosol)

5. beta-D-Galactosyl-1,4-beta-D-glucosylceramide galactohydrolase, EC 3.2.1.23
   H2O + LacCer → Galactose + Glucocerebroside  (cytosol)

Subsystem: Sphingolipid metabolism